Cardiolipin Biosynthesis CL(22:5(7Z,10Z,13Z,16Z,19Z)/16:1(9Z)/18:2(9Z,12Z)/18:0) (SMP0317047)

Organism: Mus musculus
Category: Metabolite Pathway / Metabolic

Description:
Cardiolipin (CL) is an important component of the inner mitochondrial membrane where it constitutes about 20% of the total lipid composition. It is essential for the optimal function of numerous enzymes that are involved in mitochondrial energy metabolism (Wikipedia). Cardiolipin biosynthesis occurs mainly in the mitochondria, but there also exists an alternative synthesis route for CDP-diacylglycerol that takes place in the endoplasmic reticulum. This second route may supplement this pathway. All membrane-localized enzymes are coloured dark green in the image. First, dihydroxyacetone phosphate (or glycerone phosphate) from glycolysis is used by the cytosolic enzyme glycerol-3-phosphate dehydrogenase [NAD(+)] to synthesize sn-glycerol 3-phosphate. Second, the mitochondrial outer membrane enzyme glycerol-3-phosphate acyltransferase esterifies an acyl-group to the sn-1 position of sn-glycerol 3-phosphate to form 1-acyl-sn-glycerol 3-phosphate (lysophosphatidic acid or LPA). Third, the enzyme 1-acyl-sn-glycerol-3-phosphate acyltransferase converts LPA into phosphatidic acid (PA or 1,2-diacyl-sn-glycerol 3-phosphate) by esterifying an acyl-group to the sn-2 position of the glycerol backbone. PA is then transferred to the inner mitochondrial membrane to continue cardiolipin synthesis. Fourth, magnesium-dependent phosphatidate cytidylyltransferase catalyzes the conversion of PA into CDP-diacylglycerol. Fifth, CDP-diacylglycerol--glycerol-3-phosphate 3-phosphatidyltransferase synthesizes phosphatidylglycerophosphate (PGP). Sixth, phosphatidylglycerophosphatase and protein-tyrosine phosphatase dephosphorylates PGP to form phosphatidylglycerol (PG). Last, cardiolipin synthase catalyzes the synthesis of cardiolipin by transferring a phosphatidyl group from a second CDP-diacylglycerol to PG. It requires a divalent metal cation cofactor.

Reactions among these elements:
1. Dihydroxyacetone phosphate + NADH => Glycerol 3-phosphate + NAD; enzyme: Glycerol-3-phosphate dehydrogenase [NAD(+)], cytoplasmic (Gpd1)
2. Clupanodonoyl-CoA + Glycerol 3-phosphate => Coenzyme A + LysoPA(22:5(7Z,10Z,13Z,16Z,19Z)/0:0); enzyme: Glycerol-3-phosphate acyltransferase (Gpam)
3. LysoPA(22:5(7Z,10Z,13Z,16Z,19Z)/0:0) + Palmitoleyl-CoA => PA(22:5(7Z,10Z,13Z,16Z,19Z)/16:1(9Z)) + Coenzyme A; enzyme: 1-Acyl-sn-glycerol-3-phosphate acyltransferase epsilon (Agpat5)
4. Cytidine triphosphate + PA(22:5(7Z,10Z,13Z,16Z,19Z)/16:1(9Z)) => Pyrophosphate + CDP-DG(22:5(7Z,10Z,13Z,16Z,19Z)/16:1(9Z)); enzyme: Phosphatidate cytidylyltransferase 2 (Cds2)
5. CDP-DG(22:5(7Z,10Z,13Z,16Z,19Z)/16:1(9Z)) + Glycerol 3-phosphate => PGP(22:5(7Z,10Z,13Z,16Z,19Z)/16:1(9Z)) + Cytidine monophosphate; enzyme: CDP-diacylglycerol--glycerol-3-phosphate 3-phosphatidyltransferase, mitochondrial (Pgs1)

Proteins:
Glycerol-3-phosphate dehydrogenase [NAD(+)], cytoplasmic (Gpd1, P13707); Glycerol-3-phosphate dehydrogenase [NAD(+)], cytoplasmic (Gpd1, Q5DTS5); 1-Acyl-sn-glycerol-3-phosphate acyltransferase epsilon (Agpat5, Q9D1E8); 1-acyl-sn-glycerol-3-phosphate acyltransferase epsilon (Agpat5, Q8CGN6); Phosphatidate cytidylyltransferase 2 (Cds2, Q99L43); Phosphatidate cytidylyltransferase 2 (Cds2, Q6NSU1); CDP-diacylglycerol--glycerol-3-phosphate 3-phosphatidyltransferase, mitochondrial (Pgs1, Q8BHF7); CDP-diacylglycerol--glycerol-3-phosphate 3-phosphatidyltransferase, mitochondrial (Pgs1, Q8R4R7); Phosphatidylglycerophosphatase and protein-tyrosine phosphatase 1 (Ptpmt1, Q66GT5); Phosphatidylglycerophosphatase and protein-tyrosine phosphatase 1 (Ptpmt1, Q9D622); Glycerol-3-phosphate acyltransferase; Cardiolipin synthase

Genes in the diagram:
Gpam, Crls1

Metabolites:
CDP-DG(18:2(9Z,12Z)/18:0); CDP-DG(22:5(7Z,10Z,13Z,16Z,19Z)/16:1(9Z)); Clupanodonoyl-CoA; Coenzyme A; Cytidine monophosphate; Cytidine triphosphate; Dihydroxyacetone phosphate; Glycerol 3-phosphate; Hydrogen Ion; LysoPA(22:5(7Z,10Z,13Z,16Z,19Z)/0:0); NAD; NADH; PA(22:5(7Z,10Z,13Z,16Z,19Z)/16:1(9Z)); Palmitoleyl-CoA; PG(16:0/16:0); PGP(22:5(7Z,10Z,13Z,16Z,19Z)/16:1(9Z)); Phosphate; Pyrophosphate; Water

References:
PMID 3027100, PMID 3755721, PMID 3015943, PMID 1721057, PMID 16682971, PMID 16141072